Organism: Homo sapiens
Category: Metabolite Pathway / Metabolic

## Description
A triglyceride (TG, triacylglycerol, TAG, or triacylglyceride) is an ester derived from glycerol and three fatty acids. Triglycerides are the main constituents of body fat in humans and other animals, as well as vegetable fat. They are also present in the blood to enable the bidirectional transference of adipose fat and blood glucose from the liver, and are a major component of human skin oils. (Wikipedia) De novo biosynthesis of triglycerides is also known as the phosphatidic acid pathway, and it is mainly associated with the liver and adipose tissue. All membrane-localized enzymes are coloured dark green in the image. First, dihydroxyacetone phosphate (or glycerone phosphate) from glycolysis is used by the cytosolic enzyme glycerol-3-phosphate dehydrogenase [NAD(+)] to synthesize sn-glycerol 3-phosphate. Second, the mitochondrial outer membrane enzyme glycerol-3-phosphate acyltransferase esterifies an acyl-group to the sn-1 position of sn-glycerol 3-phosphate to form 1-acyl-sn-glycerol 3-phosphate (lysophosphatidic acid or LPA). The next three steps are localized to the endoplasmic reticulum membrane. The enzyme 1-acyl-sn-glycerol-3-phosphate acyltransferase converts LPA into phosphatidic acid (1,2-diacyl-sn-glycerol 3-phosphate) by esterifying an acyl-group to the sn-2 position of the glycerol backbone. Next, magnesium-dependent phosphatidate phosphatase catalyzes the conversion of phosphatidic acid into diacylglycerol. Last, the enzyme diacylglycerol O-acyltransferase synthesizes triacylglycerol from diacylglycerol and a fatty acyl-CoA.

## Proteins
Glycerol-3-phosphate acyltransferase 1, mitochondrial (GPAM, Q9HCL2); Glycerol-3-phosphate dehydrogenase [NAD(+)], cytoplasmic (GPD1, P21695); 1-acyl-sn-glycerol-3-phosphate acyltransferase alpha (AGPAT1, Q99943); Diacylglycerol O-acyltransferase 1 (DGAT1, O75907); Phosphatidate phosphatase LPIN1 (LPIN1, Q14693)

## Metabolites
Coenzyme A; DG(18:0/16:0/0:0); Dihydroxyacetone phosphate; Eicosatetraenoyl-CoA; Glycerol 3-phosphate; Hydrogen Ion; LPA(18:0/0:0); NAD; NADH; PA(18:0/16:0); Palmityl-CoA; Phosphate; Stearoyl-CoA; TG(18:0/16:0/20:4(8Z,11Z,14Z,17Z)); Water

## Reactions and transport
1. NADH + Dihydroxyacetone phosphate + Hydrogen Ion => NAD + Glycerol 3-phosphate; enzyme: Glycerol-3-phosphate dehydrogenase [NAD(+)], cytoplasmic (GPD1)
2. Stearoyl-CoA + Glycerol 3-phosphate => Coenzyme A + LPA(18:0/0:0); enzyme: Glycerol-3-phosphate acyltransferase 1, mitochondrial (GPAM)
3. LPA(18:0/0:0) + Palmityl-CoA => Coenzyme A + PA(18:0/16:0); enzyme: 1-acyl-sn-glycerol-3-phosphate acyltransferase alpha (AGPAT1)
4. Water + PA(18:0/16:0) => Phosphate + DG(18:0/16:0/0:0); enzyme: Phosphatidate phosphatase LPIN1 (LPIN1)
5. Eicosatetraenoyl-CoA + DG(18:0/16:0/0:0) => TG(18:0/16:0/20:4(8Z,11Z,14Z,17Z)) + Coenzyme A; enzyme: Diacylglycerol O-acyltransferase 1 (DGAT1)

## Linked pathways
Glycolysis via Dihydroxyacetone phosphate

## References
PMID 18238778, PMID 21873652, PMID 16214399, PMID 8944226, PMID 24549054, PMID 7772607, PMID 14702039, PMID 17974005

Pathway: De Novo Triacylglycerol Biosynthesis TG(18:0/16:0/20:4(8Z,11Z,14Z,17Z)) (SMP0018305, PW019180)